One subsystem of Cola_base (Unsaif/metabolic_modelling_advancements), a genome-scale metabolic model of an organism or community that the file does not name: 3 reactions and 5 genes.
The model file names no subsystems; reactions are grouped by the subsystem or pathway that their identifiers have in BiGG, VMH, KEGG or MetaCyc, so a group may be only a fragment of its pathway.

reaction | equation | compartment | EC | gene rule | PMID
Pyruvate carboxylase | ATP + Bicarbonate + Pyruvate => ADP + H+ + Oxaloacetate + Phosphate | cytosol | 6.4.1.1 | WP_015264133.1 | -
Pyruvate dehydrogenase (dihydrolipoamide dehydrogenase) reversible | NAD+ + Dihydrolipoamide => H+ + NADH + Lipoamide | cytosol | 1.8.1.4 | WP_015264565.1 or WP_015268303.1 or WP_041738296.1 | -
Oxoglutarate dehydrogenase (lipoamide) | 2-Oxoglutarate + H+ + Lipoamide <=> CO2 + S Succinyldihydrolipoamide | cytosol | 1.2.4.2 | WP_015264614.1 | -

Subsystem: TCA cycle